Aminobenzoate degradation in [Eubacterium] sp. CAG:161 (metagenomic species pangenome msp_0630)
Subsystem of Gut microbiome atlas model msp_0630, a genome-scale metabolic model of [Eubacterium] sp. CAG:161 (metagenomic species pangenome msp_0630). It holds 3 reactions.
The model file names no subsystems; reactions are grouped by the subsystem or pathway that their identifiers have in BiGG, VMH, KEGG or MetaCyc, so a group may be only a fragment of its pathway.

1. Benzoyl phosphate phosphohydrolase (rxn01034), EC 3.6.1.7
   H2O + Benzoyl phosphate => Phosphate + 2 H+ + Benzoate  (cytosol)

2. 4-Nitrophenyl phosphate phosphohydrolase (rxn02166), EC 3.1.3.1, 3.1.3.2, 3.1.3.41
   H2O + 4-Nitrophenyl phosphate => Phosphate + H+ + PNP  (cytosol)

3. Acylamide aminohydrolase (rxn03869), EC 3.5.1.4
   H2O + Benzamide => NH3 + Benzoate  (cytosol)